# Cardiolipin Biosynthesis CL(a-15:0/a-15:0/17:0/25:0) (SMP0591180)

Organism: Rattus norvegicus
Category: Metabolite Pathway / Metabolic
Propagated by homology from SMP0361149

## Description
Cardiolipin (CL) is an important component of the inner mitochondrial membrane where it constitutes about 20% of the total lipid composition. It is essential for the optimal function of numerous enzymes that are involved in mitochondrial energy metabolism (Wikipedia). Cardiolipin biosynthesis occurs mainly in the mitochondria, but there also exists an alternative synthesis route for CDP-diacylglycerol that takes place in the endoplasmic reticulum. This second route may supplement this pathway. All membrane-localized enzymes are coloured dark green in the image. First, dihydroxyacetone phosphate (or glycerone phosphate) from glycolysis is used by the cytosolic enzyme glycerol-3-phosphate dehydrogenase [NAD(+)] to synthesize sn-glycerol 3-phosphate. Second, the mitochondrial outer membrane enzyme glycerol-3-phosphate acyltransferase esterifies an acyl-group to the sn-1 position of sn-glycerol 3-phosphate to form 1-acyl-sn-glycerol 3-phosphate (lysophosphatidic acid or LPA). Third, the enzyme 1-acyl-sn-glycerol-3-phosphate acyltransferase converts LPA into phosphatidic acid (PA or 1,2-diacyl-sn-glycerol 3-phosphate) by esterifying an acyl-group to the sn-2 position of the glycerol backbone. PA is then transferred to the inner mitochondrial membrane to continue cardiolipin synthesis. Fourth, magnesium-dependent phosphatidate cytidylyltransferase catalyzes the conversion of PA into CDP-diacylglycerol. Fifth, CDP-diacylglycerol--glycerol-3-phosphate 3-phosphatidyltransferase synthesizes phosphatidylglycerophosphate (PGP). Sixth, phosphatidylglycerophosphatase and protein-tyrosine phosphatase dephosphorylates PGP to form phosphatidylglycerol (PG). Last, cardiolipin synthase catalyzes the synthesis of cardiolipin by transferring a phosphatidyl group from a second CDP-diacylglycerol to PG. It requires a divalent metal cation cofactor.

## References
PMID 15057822, PMID 22673903, PMID 15489334, PMID 15632090